A KEGG organism pathway
Organism: Geobacillus sp. Y412MC61 (Prokaryotes > Bacteria > Bacilli > Geobacillus)
Derived from the reference map by orthology, which does not show that the pathway is active here.

Reaction sequence 1
1) Cob(II)yrinate a,c diamide => Adenosyl cobyrinate a,c diamide. 2 ATP + 2 Cob(II)yrinate a,c diamide + [Reduced NADPH---hemoprotein reductase] <=> 2 Triphosphate + 2 Adenosyl cobyrinate a,c diamide + [Oxidized NADPH---hemoprotein reductase] (R12184, EC 2.5.1.17). Catalysed by cob(I)alamin adenosyltransferase: GYMC61_0425; cob(I)alamin adenosyltransferase: GYMC61_2602.
2) Adenosyl cobyrinate a,c diamide => Adenosyl cobyrinate hexaamide. Adenosyl cobyrinate a,c diamide + 4 L-Glutamine + 4 ATP + 4 H2O <=> Adenosyl cobyrinate hexaamide + 4 L-Glutamate + 4 Orthophosphate + 4 ADP (R05225, EC 6.3.5.10). Catalysed by adenosylcobyric acid synthase: GYMC61_2606.
3) Adenosyl cobyrinate hexaamide => Adenosyl cobinamide. ATP + Adenosyl cobyrinate hexaamide + (R)-1-Aminopropan-2-ol <=> ADP + Orthophosphate + Adenosyl cobinamide (R07302, EC 6.3.1.10). Catalysed by adenosylcobinamide-phosphate synthase: GYMC61_0419.
4) Adenosyl cobinamide => Adenosyl cobinamide phosphate. Adenosyl cobinamide + ATP <=> Adenosyl cobinamide phosphate + ADP (R05221, EC 2.7.1.156). Catalysed by adenosylcobinamide kinase / adenosylcobinamide-phosphate guanylyltransferase: GYMC61_0421, GYMC61_0424. Alternatively: Adenosyl cobinamide + GTP <=> Adenosyl cobinamide phosphate + GDP (R06558, EC 2.7.1.156). Catalysed by adenosylcobinamide kinase / adenosylcobinamide-phosphate guanylyltransferase: GYMC61_0421, GYMC61_0424.
  Alternative to steps 3-4: Adenosyl cobyrinate hexaamide => Adenosyl cobinamide phosphate. Adenosyl cobyrinate hexaamide + D-1-Aminopropan-2-ol O-phosphate + ATP <=> Adenosyl cobinamide phosphate + ADP + Orthophosphate (R06529, EC 6.3.1.10). Catalysed by adenosylcobinamide-phosphate synthase: GYMC61_0419.
5) Adenosyl cobinamide phosphate => Adenosine-GDP-cobinamide. Adenosyl cobinamide phosphate + GTP <=> Adenosine-GDP-cobinamide + Diphosphate (R05222, EC 2.7.7.62). Catalysed by adenosylcobinamide kinase / adenosylcobinamide-phosphate guanylyltransferase: GYMC61_0421, GYMC61_0424.
6) New starting compound: Dimethylbenzimidazole => N1-(5-Phospho-alpha-D-ribosyl)-5,6-dimethylbenzimidazole. Nicotinate D-ribonucleotide + Dimethylbenzimidazole <=> Nicotinate + N1-(5-Phospho-alpha-D-ribosyl)-5,6-dimethylbenzimidazole + H+ (R04148, EC 2.4.2.21). Catalysed by nicotinate-nucleotide--dimethylbenzimidazole phosphoribosyltransferase: GYMC61_2604.
7) N1-(5-Phospho-alpha-D-ribosyl)-5,6-dimethylbenzimidazole => alpha-Ribazole. N1-(5-Phospho-alpha-D-ribosyl)-5,6-dimethylbenzimidazole + H2O <=> alpha-Ribazole + Orthophosphate (R04594, EC 3.1.3.73). Catalysed by alpha-ribazole phosphatase: GYMC61_0423.
8) Adenosine-GDP-cobinamide + alpha-Ribazole => Cobamide coenzyme. Cobamide coenzyme + GMP <=> Adenosine-GDP-cobinamide + alpha-Ribazole (R05223, EC 2.7.8.26). Catalysed by adenosylcobinamide-GDP ribazoletransferase: GYMC61_0422.

Reaction sequence 2
1) L-Glutamyl-tRNA(Glu) => (S)-4-Amino-5-oxopentanoate. L-Glutamyl-tRNA(Glu) + NADPH + H+ <=> (S)-4-Amino-5-oxopentanoate + tRNA(Glu) + NADP+ (R04109, EC 1.2.1.70). Catalysed by glutamyl-tRNA reductase: GYMC61_0870.
2) (S)-4-Amino-5-oxopentanoate => 5-Aminolevulinate. 5-Aminolevulinate <=> (S)-4-Amino-5-oxopentanoate (R02272, EC 5.4.3.8). Catalysed by glutamate-1-semialdehyde 2,1-aminomutase: GYMC61_0875, GYMC61_1356.
3) 5-Aminolevulinate => Porphobilinogen. 2 5-Aminolevulinate <=> Porphobilinogen + 2 H2O (R00036, EC 4.2.1.24). Catalysed by porphobilinogen synthase: GYMC61_0874.
4) Porphobilinogen => Hydroxymethylbilane. 4 Porphobilinogen + H2O <=> Hydroxymethylbilane + 4 Ammonia (R00084, EC 2.5.1.61). Catalysed by hydroxymethylbilane synthase: GYMC61_0872.
5) Hydroxymethylbilane => Uroporphyrinogen III. Hydroxymethylbilane <=> Uroporphyrinogen III + H2O (R03165, EC 4.2.1.75). Catalysed by uroporphyrinogen-III synthase: GYMC61_0873, GYMC61_2640.
6) Uroporphyrinogen III => Coproporphyrinogen III. Uroporphyrinogen III <=> Coproporphyrinogen III + 4 CO2 (R03197, EC 4.1.1.37). Catalysed by uroporphyrinogen decarboxylase: GYMC61_1465.
7) Coproporphyrinogen III => Coproporphyrin III. Coproporphyrinogen III + 3 Oxygen <=> Coproporphyrin III + 3 Hydrogen peroxide (R04178, EC 1.3.3.15). Catalysed by protoporphyrinogen/coproporphyrinogen III oxidase: GYMC61_1467.
8) Coproporphyrin III => Fe-coproporphyrin III. Fe-coproporphyrin III + 2 H+ <=> Coproporphyrin III + Fe2+ (R11329, EC 4.99.1.9). Catalysed by protoporphyrin/coproporphyrin ferrochelatase: GYMC61_1466.
9) Fe-coproporphyrin III => Heme. Fe-coproporphyrin III + 2 Hydrogen peroxide <=> Heme + 2 CO2 + 4 H2O (R11522, EC 1.3.98.5). Catalysed by hydrogen peroxide-dependent heme synthase: GYMC61_3473.

Reaction sequence 3
1) L-Glutamyl-tRNA(Glu) => (S)-4-Amino-5-oxopentanoate. Reaction R04109 (GYMC61_0870), as in step 1 of reaction sequence 2.
2) (S)-4-Amino-5-oxopentanoate => 5-Aminolevulinate. Reaction R02272 (GYMC61_0875, GYMC61_1356), as in step 2 of reaction sequence 2.
3) 5-Aminolevulinate => Porphobilinogen. Reaction R00036 (GYMC61_0874), as in step 3 of reaction sequence 2.
4) Porphobilinogen => Hydroxymethylbilane. Reaction R00084 (GYMC61_0872), as in step 4 of reaction sequence 2.
5) Hydroxymethylbilane => Uroporphyrinogen III. Reaction R03165 (GYMC61_0873, GYMC61_2640), as in step 5 of reaction sequence 2.
6) Uroporphyrinogen III => Precorrin 2. 2 S-Adenosyl-L-methionine + Uroporphyrinogen III <=> 2 S-Adenosyl-L-homocysteine + Precorrin 2 (R03194, EC 2.1.1.107). Catalysed by uroporphyrin-III C-methyltransferase: GYMC61_1290, GYMC61_2603.
7) Precorrin 2 => Sirohydrochlorin. Precorrin 2 + NAD+ <=> Sirohydrochlorin + NADH + H+ (R03947, EC 1.3.1.76). Catalysed by precorrin-2 dehydrogenase: GYMC61_1283.
8) Sirohydrochlorin => Siroheme. Siroheme + 2 H+ <=> Fe2+ + Sirohydrochlorin (R02864, EC 4.99.1.4). Catalysed by sirohydrochlorin ferrochelatase: GYMC61_1289.

Reaction sequence 4
1) Uroporphyrinogen III => Precorrin 2. Reaction R03194 (GYMC61_1290, GYMC61_2603), as in step 6 of reaction sequence 3.
2) Precorrin 2 => Sirohydrochlorin. Reaction R03947 (GYMC61_1283), as in step 7 of reaction sequence 3.
3) Sirohydrochlorin => Cobalt-sirohydrochlorin. Sirohydrochlorin + Cobalt ion <=> Cobalt-sirohydrochlorin + 2 H+ (R05807, EC 4.99.1.3). Catalysed by sirohydrochlorin cobaltochelatase: GYMC61_2615.
4) Cobalt-sirohydrochlorin => Cobalt-factor III. Cobalt-sirohydrochlorin + S-Adenosyl-L-methionine <=> Cobalt-factor III + S-Adenosyl-L-homocysteine (R05808, EC 2.1.1.151). Catalysed by precorrin-2/cobalt-factor-2 C20-methyltransferase: GYMC61_2610.
5) Cobalt-factor III => Cobalt-precorrin 4. S-Adenosyl-L-methionine + Cobalt-factor III + Reduced acceptor <=> S-Adenosyl-L-homocysteine + Cobalt-precorrin 4 + Acceptor (R11580, EC 2.1.1.272). Catalysed by cobalt-factor III methyltransferase: GYMC61_2616.
6) Cobalt-precorrin 4 => Cobalt-precorrin 5A. Cobalt-precorrin 4 + S-Adenosyl-L-methionine <=> Cobalt-precorrin 5A + S-Adenosyl-L-homocysteine (R05810, EC 2.1.1.271). Catalysed by precorrin-4/cobalt-precorrin-4 C11-methyltransferase: GYMC61_2609.
7) Cobalt-precorrin 5A => Cobalt-precorrin 5B. Cobalt-precorrin 5A + H2O <=> Cobalt-precorrin 5B + Acetaldehyde (R07772, EC 3.7.1.12). Catalysed by cobalt-precorrin 5A hydrolase: GYMC61_2608.
8) Cobalt-precorrin 5B => Cobalt-precorrin 6. Cobalt-precorrin 5B + S-Adenosyl-L-methionine <=> Cobalt-precorrin 6 + S-Adenosyl-L-homocysteine (R07773, EC 2.1.1.195). Catalysed by cobalt-precorrin-5B (C1)-methyltransferase: GYMC61_2612.
9) Cobalt-precorrin 6 => Cobalt-dihydro-precorrin 6. Cobalt-precorrin 6 + NADH + H+ <=> Cobalt-dihydro-precorrin 6 + NAD+ (R05812, EC 1.3.1.106). Catalysed by precorrin-6A/cobalt-precorrin-6A reductase: GYMC61_2614.
10) Cobalt-dihydro-precorrin 6 => Cobalt-precorrin 7. Cobalt-dihydro-precorrin 6 + S-Adenosyl-L-methionine <=> Cobalt-precorrin 7 + S-Adenosyl-L-homocysteine + CO2 (R07774, EC 2.1.1.196). Catalysed by precorrin-6B C5,15-methyltransferase / cobalt-precorrin-6B C5,C15-methyltransferase: GYMC61_2611.
11) Cobalt-precorrin 7 => Cobalt-precorrin 8. Cobalt-precorrin 7 + S-Adenosyl-L-methionine <=> Cobalt-precorrin 8 + S-Adenosyl-L-homocysteine (R07775, EC 2.1.1.289). Catalysed by precorrin-6B C5,15-methyltransferase / cobalt-precorrin-6B C5,C15-methyltransferase: GYMC61_2611.
12) Cobalt-precorrin 8 <=> Cobyrinate (R05814, EC 5.4.99.60). Catalysed by precorrin-8X/cobalt-precorrin-8 methylmutase: GYMC61_2613.
13) Cobyrinate => Cob(II)yrinate a,c diamide. Cobyrinate + 2 L-Glutamine + 2 ATP + 2 H2O <=> Cob(II)yrinate a,c diamide + 2 L-Glutamate + 2 ADP + 2 Orthophosphate (R05815, EC 6.3.5.11). Catalysed by cobyrinic acid a,c-diamide synthase: GYMC61_2607.

Reaction sequence 5 (genes listed for only part of it)
1) L-Glutamate => L-Glutamyl-tRNA(Glu). Reaction R05578. No gene is listed for this step.
2) L-Glutamyl-tRNA(Glu) => (S)-4-Amino-5-oxopentanoate. Reaction R04109 (GYMC61_0870), as in step 1 of reaction sequence 2.
3) (S)-4-Amino-5-oxopentanoate => 5-Aminolevulinate. Reaction R02272 (GYMC61_0875, GYMC61_1356), as in step 2 of reaction sequence 2.
4) 5-Aminolevulinate => Porphobilinogen. Reaction R00036 (GYMC61_0874), as in step 3 of reaction sequence 2.
5) Porphobilinogen => Hydroxymethylbilane. Reaction R00084 (GYMC61_0872), as in step 4 of reaction sequence 2.
6) Hydroxymethylbilane => Uroporphyrinogen III. Reaction R03165 (GYMC61_0873, GYMC61_2640), as in step 5 of reaction sequence 2.
7) Uroporphyrinogen III => Coproporphyrinogen III. Reaction R03197 (GYMC61_1465), as in step 6 of reaction sequence 2.
8) Coproporphyrinogen III => Protoporphyrinogen IX. Coproporphyrinogen III + 2 S-Adenosyl-L-methionine <=> Protoporphyrinogen IX + 2 CO2 + 2 L-Methionine + 2 5'-Deoxyadenosine (R06895, EC 1.3.98.3). Catalysed by oxygen-independent coproporphyrinogen III oxidase: GYMC61_1010, GYMC61_1445.
9) Protoporphyrinogen IX => Protoporphyrin. Protoporphyrinogen IX + 3 Oxygen <=> Protoporphyrin + 3 Hydrogen peroxide (R03222, EC 1.3.3.4). Catalysed by protoporphyrinogen/coproporphyrinogen III oxidase: GYMC61_1467.
10) Protoporphyrin => Heme. Protoporphyrin + Fe2+ <=> Heme + 2 H+ (R00310, EC 4.98.1.1). Catalysed by protoporphyrin/coproporphyrin ferrochelatase: GYMC61_1466.

Reaction sequence 6 (genes listed for only part of it)
1) Uroporphyrinogen III => Precorrin 2. Reaction R03194 (GYMC61_1290, GYMC61_2603), as in step 6 of reaction sequence 3.
2) Precorrin 2 => Precorrin 3A. S-Adenosyl-L-methionine + Precorrin 2 <=> S-Adenosyl-L-homocysteine + Precorrin 3A + H+ (R03948, EC 2.1.1.130). Catalysed by precorrin-2/cobalt-factor-2 C20-methyltransferase: GYMC61_2610.
3) Precorrin 3A => Precorrin 3B. Reaction R05217. No gene is listed for this step.
4) Precorrin 3B => Precorrin 4. Reaction R05180. No gene is listed for this step.
5) Precorrin 4 => Precorrin 5. S-Adenosyl-L-methionine + Precorrin 4 <=> S-Adenosyl-L-homocysteine + Precorrin 5 (R05181, EC 2.1.1.133). Catalysed by precorrin-4/cobalt-precorrin-4 C11-methyltransferase: GYMC61_2609.
6) Precorrin 5 => Precorrin 6X. Reaction R05219. No gene is listed for this step.
7) Precorrin 6X => Precorrin 6Y. Precorrin 6Y + NADP+ <=> Precorrin 6X + NADPH + H+ (R05150, EC 1.3.1.54). Catalysed by precorrin-6A/cobalt-precorrin-6A reductase: GYMC61_2614.
8) Precorrin 6Y => Precorrin 8X. 2 S-Adenosyl-L-methionine + Precorrin 6Y <=> 2 S-Adenosyl-L-homocysteine + Precorrin 8X + CO2 (R05149, EC 2.1.1.132). Catalysed by precorrin-6B C5,15-methyltransferase / cobalt-precorrin-6B C5,C15-methyltransferase: GYMC61_2611.
9) Precorrin 8X <=> Hydrogenobyrinate (R05177, EC 5.4.99.61). Catalysed by precorrin-8X/cobalt-precorrin-8 methylmutase: GYMC61_2613.
10) Hydrogenobyrinate => Hydrogenobyrinate a,c diamide. Hydrogenobyrinate + 2 L-Glutamine + 2 ATP + 2 H2O <=> Hydrogenobyrinate a,c diamide + 2 Orthophosphate + 2 L-Glutamate + 2 ADP (R05224, EC 6.3.5.9). Catalysed by cobyrinic acid a,c-diamide synthase: GYMC61_2607.
11) Hydrogenobyrinate a,c diamide => Cob(II)yrinate a,c diamide. Reaction R05227. No gene is listed for this step.

Further reactions
  Fe-coproporphyrin III => Heme. Fe-coproporphyrin III + 2 S-Adenosyl-L-methionine <=> Heme + 2 CO2 + 2 5'-Deoxyadenosine + 2 L-Methionine (R12002, EC 1.3.98.6). Catalysed by AdoMet-dependent heme synthase: GYMC61_1573.
  Cob(I)yrinate a,c diamide => Adenosyl cobyrinate a,c diamide. Cob(I)yrinate a,c diamide + ATP <=> Adenosyl cobyrinate a,c diamide + Triphosphate (R05220, EC 2.5.1.17). Catalysed by cob(I)alamin adenosyltransferase: GYMC61_0425; cob(I)alamin adenosyltransferase: GYMC61_2602.
  Uroporphyrinogen I => Coproporphyrinogen I. Uroporphyrinogen I <=> Coproporphyrinogen I + 4 CO2 (R04972, EC 4.1.1.37). Catalysed by uroporphyrinogen decarboxylase: GYMC61_1465.
  Heme => Heme O. Heme + H2O + trans,trans-Farnesyl diphosphate <=> Heme O + Diphosphate (R07411, EC 2.5.1.141). Catalysed by heme o synthase: GYMC61_1854.
  Heme O => Heme A. Heme O + H2O + 2 Acceptor <=> Heme A + 2 Reduced acceptor (R07412, EC 1.17.99.9). Catalysed by heme a synthase: GYMC61_1853.
  Cob(I)alamin => Cobamide coenzyme. ATP + Cob(I)alamin <=> Triphosphate + Cobamide coenzyme (R01492, EC 2.5.1.17). Catalysed by cob(I)alamin adenosyltransferase: GYMC61_0425; cob(I)alamin adenosyltransferase: GYMC61_2602.
  L-Threonine O-3-phosphate => D-1-Aminopropan-2-ol O-phosphate. L-Threonine O-3-phosphate <=> D-1-Aminopropan-2-ol O-phosphate + CO2 (R06530, EC 4.1.1.81). Catalysed by threonine-phosphate decarboxylase: GYMC61_0420.
  Cobinamide => Adenosyl cobinamide. ATP + Cobinamide <=> Triphosphate + Adenosyl cobinamide (R07268, EC 2.5.1.17). Catalysed by cob(I)alamin adenosyltransferase: GYMC61_0425; cob(I)alamin adenosyltransferase: GYMC61_2602.

Name of this pathway: Porphyrin metabolism - Geobacillus sp. Y412MC61
KEGG pathway gyc00860
Class: Metabolism > Metabolism of cofactors and vitamins

Porphyrins are a group of chemical compounds with the backbone ring structure consisting of four linked pyrrole units. Metal complexes of porphyrins, as well as those of corrinoids with the one-carbon shorter ring structure, play important biological roles. They include iron-containing heme, magnesium-containing chlorophyll, nickel-containing coenzyme F430 and cobalt-containing cobamide (such as vitamin B12 coenzyme) as shown in this map.

Modules complete in this genome
  Cobalamin biosynthesis, cobyrinate a,c-diamide => cobalamin (M00122)
  Siroheme biosynthesis, glutamyl-tRNA => siroheme (M00846)
  Heme biosynthesis, bacteria, glutamyl-tRNA => coproporphyrin III => heme (M00926)
